One subsystem of Path2Models BMID000000142064, a genome-scale metabolic model of Streptococcus salivarius (strain JIM8777): 5 reactions and 9 genes.
The model assigns no subsystems; reactions are grouped by the KEGG pathway of their KEGG reaction, so a group may be only a fragment of its pathway. Arrows are two-way because the pipeline did not curate directions.

- H(+) + malonyl-CoA(5-) + ADP + phosphate ⇌ acetyl-CoA(4-) + ATP + bicarbonate in the intracellular. Acetyl-CoA:carbon-dioxide ligase (ADP-forming) (EC 6.4.1.2), encoded by accB [SALIVA_0369] or SALIVA_RS01890 [SALIVA_0374] or accD [SALIVA_0377] or SALIVA_RS01900 [SALIVA_0378].
- ATP + propionate ⇌ propanoyl phosphate + ADP in the intracellular. ATP:propanoate phosphotransferase (EC 2.7.2.1, 2.7.2.15), encoded by SALIVA_RS09410 [SALIVA_1925].
- CoA + propanoyl phosphate ⇌ propionyl-CoA(4-) + phosphate in the intracellular. propanoyl-CoA:phosphate propanoyltransferase (EC 2.3.1.8, 2.3.1.n10), encoded by pta [SALIVA_1519].
- formate + propionyl-CoA(4-) ⇌ CoA + 2-oxobutanoate in the intracellular. propanoyl-CoA:formate C-propanoyltransferase (EC 2.3.1.54), encoded by pflB [SALIVA_1726].
- H(+) + NADH(2-) + 2-oxobutanoate ⇌ 2-hydroxybutyrate + NAD(+) in the intracellular. 2-Hydroxybutyrate:NAD+ oxidoreductase (EC 1.1.1.27), encoded by SALIVA_RS03235 [SALIVA_0655] or SALIVA_RS06235 [SALIVA_1275].

Subsystem: Propanoate metabolism